# Cardiolipin Biosynthesis CL(i-14:0/i-22:0/24:0/i-24:0) (SMP0491729)

Organism: Homo sapiens
Category: Metabolite Pathway / Metabolic

## Summary
Cardiolipin (CL) is an important component of the inner mitochondrial membrane where it constitutes about 20% of the total lipid composition. It is essential for the optimal function of numerous enzymes that are involved in mitochondrial energy metabolism (Wikipedia). Cardiolipin biosynthesis occurs mainly in the mitochondria, but there also exists an alternative synthesis route for CDP-diacylglycerol that takes place in the endoplasmic reticulum. This second route may supplement this pathway. All membrane-localized enzymes are coloured dark green in the image. First, dihydroxyacetone phosphate (or glycerone phosphate) from glycolysis is used by the cytosolic enzyme glycerol-3-phosphate dehydrogenase [NAD(+)] to synthesize sn-glycerol 3-phosphate. Second, the mitochondrial outer membrane enzyme glycerol-3-phosphate acyltransferase esterifies an acyl-group to the sn-1 position of sn-glycerol 3-phosphate to form 1-acyl-sn-glycerol 3-phosphate (lysophosphatidic acid or LPA). Third, the enzyme 1-acyl-sn-glycerol-3-phosphate acyltransferase converts LPA into phosphatidic acid (PA or 1,2-diacyl-sn-glycerol 3-phosphate) by esterifying an acyl-group to the sn-2 position of the glycerol backbone. PA is then transferred to the inner mitochondrial membrane to continue cardiolipin synthesis. Fourth, magnesium-dependent phosphatidate cytidylyltransferase catalyzes the conversion of PA into CDP-diacylglycerol. Fifth, CDP-diacylglycerol--glycerol-3-phosphate 3-phosphatidyltransferase synthesizes phosphatidylglycerophosphate (PGP). Sixth, phosphatidylglycerophosphatase and protein-tyrosine phosphatase dephosphorylates PGP to form phosphatidylglycerol (PG). Last, cardiolipin synthase catalyzes the synthesis of cardiolipin by transferring a phosphatidyl group from a second CDP-diacylglycerol to PG. It requires a divalent metal cation cofactor.

## Reactions among these elements
1. Dihydroxyacetone phosphate + NADH => Glycerol 3-phosphate + NAD; enzyme: Glycerol-3-phosphate dehydrogenase [NAD(+)], cytoplasmic (GPD1)
2. Isotetradecanoyl-CoA + Glycerol 3-phosphate => Coenzyme A + LysoPA(i-14:0/0:0); enzyme: Glycerol-3-phosphate acyltransferase (GPAM)

## Proteins
Glycerol-3-phosphate dehydrogenase [NAD(+)], cytoplasmic (GPD1, P21695); 1-Acyl-sn-glycerol-3-phosphate acyltransferase epsilon (AGPAT5, Q9NUQ2); Phosphatidate cytidylyltransferase 2 (CDS2, O95674); CDP-diacylglycerol--glycerol-3-phosphate 3-phosphatidyltransferase, mitochondrial (PGS1, Q32NB8); Phosphatidylglycerophosphatase and protein-tyrosine phosphatase 1 (PTPMT1, Q8WUK0); Cardiolipin synthase (CRLS1, Q9UJA2); Glycerol-3-phosphate acyltransferase

## Genes in the diagram
GPAM

## Metabolites
CDP-DG(i-14:0/i-22:0); Coenzyme A; Cytidine monophosphate; Cytidine triphosphate; Dihydroxyacetone phosphate; Glycerol 3-phosphate; Hydrogen Ion; Isodocosanoyl-CoA; Isotetradecanoyl-CoA; LysoPA(i-14:0/0:0); NAD; NADH; PG(16:0/16:0); Phosphate; Pyrophosphate; Water

## References
PMID 16678169, PMID 21173190, PMID 22409430, PMID 16460752, PMID 18238778, PMID 24549054, PMID 7772607, PMID 14702039, PMID 17974005